888817.3 (emmamglass/ProbioticsAndWomensHealth), a genome-scale metabolic model of Streptococcus sanguinis SK405: subsystems with one or two reactions
The model file names no subsystems; reactions are grouped by the subsystem or pathway that their identifiers have in BiGG, VMH, KEGG or MetaCyc, so a group may be only a fragment of its pathway.
Identifiers like pih:UB51_09680 are KEGG genes, often of other species, which seem to stand in for this genome's matching genes.

Ascorbate and aldarate metabolism
1. rxn07486, EC 2.7.1.69
   L-Ascorbate + Protein N-pros-phosphohistidine <=> L-Ascorbate 6-phosphate + Protein histidine  (cytosol)
   Genes: pih:UB51_09680 or ssa:SSA_2091 or blh:BaLi_c05120 or ssa:SSA_2092 or ssa:SSA_2093
2. L-ascorbate 6-phosphate lactonase, EC 3.1.1.-
   L-Ascorbate 6-phosphate + H2O <=> 3-keto-L-gulonate-6-phosphate  (cytosol)
   Genes: ssa:SSA_2076

Biosynthesis of ansamycins
1. 1-deoxy-1-imino-D-erythrose 4-phosphate synthase, EC 2.2.1.1
   ribose-5-phosphate + Aminofructose 6-phosphate <=> Iminoerythrose 4-phosphate + Sedoheptulose7-phosphate  (cytosol)
   Genes: ssa:SSA_2075 or apv:Apar_0129

Carbon fixation in photosynthetic organisms
1. Transketolase, Putative, EC 2.2.1.1
   D-fructose-6-phosphate + Glyceraldehyde3-phosphate <=> D-Erythrose4-phosphate + D-Xylulose5-phosphate  (cytosol)
   Genes: ssa:SSA_2075 or apv:Apar_0129
2. Sedoheptulose 1,7-Bisphosphate D-Glyceraldehyde-3-Phosphate-Lyase, EC 4.1.2.-, 4.1.2.13
   Glycerone-phosphate + D-Erythrose4-phosphate <=> Sedoheptulose 1,7-bisphosphate  (cytosol)
   Genes: sor:SOR_1434

Naphthalene degradation
1. Alcohol:Nad+ Oxidoreductase, EC 1.1.1.1
   (2-Naphthyl)methanol + NAD <=> 2-Naphthaldehyde + NADH + H+  (cytosol)
   Genes: efq:DR75_2149 or ssa:SSA_0921 or ssa:SSA_1917 or sgo:SGO_0113
2. 1-Hydroxymethylnaphthalene:Nad+ Oxidoreductase, EC 1.1.1.1
   1-Naphthalenemethanol + NAD <=> 1-Naphthaldehyde + NADH + H+  (cytosol)
   Genes: efq:DR75_2149 or ssa:SSA_0921 or ssa:SSA_1917 or sgo:SGO_0113

Fatty Acid Degradation
1. primary_alcohol:NAD+ oxidoreductase, EC 1.1.1.1, 1.1.1.71
   1-Alcohol + NAD <=> RCHO + NADH + H+  (cytosol)
   Genes: efq:DR75_2149 or ssa:SSA_0921 or ssa:SSA_1917 or sgo:SGO_0113
2. Probable Enoyl-Coa Hydratase/Isomerase, EC 4.2.1.-, 4.2.1.17, 4.2.1.55
   Crotonyl-CoA + H2O <=> (S)-3-Hydroxybutyryl-CoA  (cytosol)
   Genes: dex:HWD60_13890

Tyrosine metabolism
1. 3,4-Dihydroxyphenylglycolaldehyde Reductase, EC 1.1.1.1
   3,4-Dihydroxymandelaldehyde + NADH + H+ <=> 3,4-Dihydroxyphenylethyleneglycol + NAD  (cytosol)
   Genes: efq:DR75_2149 or ssa:SSA_0921 or ssa:SSA_1917 or sgo:SGO_0113
2. 4-Hydroxyphenylpyruvate:oxygen oxidoreductase (decarboxylating), EC 1.2.3.13
   2 p-hydroxyphenylpyruvate + O2 => 2 4-Hydroxyphenylacetate + 2 CO2  (cytosol)

Caprolactam degradation
1. epsilon-Caprolactone lactonohydrolase, EC 3.1.1.-, 3.1.1.17
   2-Oxepanone + H2O => 6-Hydroxyhexanoate + H+  (cytosol)
   Genes: lmoi:VV02_08280
2. N-cyclohexylformamide hydro-lyase, EC 4.2.1.103
   N-Cyclohexylformamide + H+ <=> Cyclohexyl isocyanide + H2O  (cytosol)
   Genes: ski:D7D50_04900

glycerol degradation V
1. Phosphoenolpyruvate:glycerone phosphotransferase, EC 2.7.1.121
   Glycerone + Phosphoenolpyruvate => Pyruvate + Glycerone-phosphate  (cytosol)
   Genes: ssa:SSA_0051 or ssa:SSA_0049 or ara:Arad_7536 or ssa:SSA_0050 or cai:Caci_1098

Aminoacyl-tRNA biosynthesis
1. Glu-Trna(Gln):L-Glutamine Amido-Ligase(Adp-Forming), EC 6.3.5.7
   Glu-tRNA(Gln) + H2O + ATP + L-Glutamine <=> Gln-tRNA(Gln) + ADP + Phosphate + L-Glutamate + H+  (cytosol)
   Genes: ere:EUBREC_1168 or era:ERE_19120 or ssa:SSA_0569 or ssa:SSA_0571 or ssa:SSA_0570
2. Asp-tRNA(Asn):L-glutamine amido-ligase (ADP-forming), EC 6.3.5.6
   Asn-tRNA(Asn) + ADP + Phosphate + L-Glutamate + 2 H+ <=> Asp-tRNA(Asn) + H2O + ATP + L-Glutamine  (cytosol)
   Genes: ere:EUBREC_1168 or era:ERE_19120 or ssa:SSA_0569 or ssa:SSA_0571 or ssa:SSA_0570

Puromycin biosynthesis
1. rxn03942, EC 2.3.-.-
   N6,N6,O-Trimethylpuromycin-5'-phosphate + Acetyl-CoA => N-Acetyl-N6,N6,O-tridemethylpuromycin-5'-phosphate + CoA + H+  (cytosol)
   Genes: ag:AAA64928

cyanate degradation
1. Carbonic acid hydro-lyase, EC 4.2.1.1
   H2CO3 + H+ <=> CO2 + H2O  (cytosol)
   Genes: azq:G3580_02265 or ssa:SSA_2154

Biosynthesis of type II polyketide products
1. rxn04527
   (S)-DNPA + 2 H+ <=> 5-Deoxodihydrokalafungin  (cytosol)
   Genes: sdv:BN159_2506

Biosynthesis of unsaturated fatty acids
1. rxn07573, EC 1.1.1.-
   3-Oxostearoyl-CoA + NADPH + H+ <=> 3-Hydroxystearoyl-CoA + NADP  (cytosol)
   Genes: ssa:SSA_1936 or spkc:KC8_03415 or ssa:SSA_1650

Arachidonic acid metabolism
1. Glutathione: 15-HPETE oxidoreductase, EC 1.11.1.9
   15(S)-HPETE + 2 GSH => Oxidized glutathione + 15(S)-HETE + H2O  (cytosol)
   Genes: hyz:AXW84_14840 or ssa:SSA_1523
2. Glutathione: 5-HPETE oxidoreductase, EC 1.11.1.9
   5(S)-HPETE + 2 GSH => 5-HETE + H2O + Oxidized glutathione  (cytosol)
   Genes: hyz:AXW84_14840 or ssa:SSA_1523

molybdenum cofactor biosynthesis
1. Adenylyl-Molybdopterin:Molybdate Molybdate Transferase (Amp-Forming), EC 2.10.1.1
   Molybdate + 5'-O-{[({[(5aR,8R,9aR)-2-amino-4-oxo-6-sulfanyl-7-sulfido-3,5,5a,8,9a,10-hexahydro-4H-pyrano[3,2-g]pteridin-8-yl]methoxy}phosphinato)oxy]phosphinato}adenosine + H+ <=> Mo-molybdopterin + H2O + AMP  (cytosol)
   Genes: aai:AARI_04680 or iva:Isova_2221

S-methyl-5'-thioadenosine degradation III
1. S-Methyl-5'-Thioadenosine Amidohydrolase, EC 3.5.4.31
   5-Methylthioadenosine + H2O + H+ <=> 5'-Deoxy-5'-methylthioinosine + NH3  (cytosol)
   Genes: ssa:SSA_0378

pyruvate fermentation to acetate and lactate I
1. Pyruvate Dehydrogenase, EC 1.2.1.-, 1.2.1.M10, 1.2.4.1
   NAD + CoA + Pyruvate <=> NADH + CO2 + Acetyl-CoA  (cytosol)
   Genes: ssa:SSA_1140 or ssa:SSA_1174 or soi:I872_04535 or ssa:SSA_1175 or soi:I872_04530 or ppd:Ppro_1027 or ssa:SSA_1137

Nitrogen metabolism
1. ATP:carbamate phosphotransferase, EC 2.7.2.2
   Carbamate + ATP <=> ADP + Carbamoylphosphate  (cytosol)
   Genes: sdq:SDSE167_0863 or ssa:SSA_1341 or ssa:SSA_1342 or ssa:SSA_0739 or haxi:HAALTHF_04080n
2. ethylnitronate:oxygen 2-oxidoreductase (nitrite-forming), EC 1.13.12.16
   Ethylnitronate + O2 + H+ + FMNH2 <=> Nitrite + H2O + FMN + Acetaldehyde  (cytosol)
   Genes: amic:Ami3637_09295

Lipopolysaccharide biosynthesis
1. CTP:3-deoxy-D-manno-octulosonate cytidylyltransferase, EC 2.7.7.38
   KDO + CTP => CMP-KDO + PPi + H+  (cytosol)
   Genes: lyj:FKV23_08795
2. Udp-2,3-Bis(3-Hydroxytetradecanoyl)Glucosamine:2,3-Bis-(3-Hydroxytetradecanoyl)-Alpha-D-Glucosaminyl-1-Phosphate 2,3-Bis(3-Hydroxytetradecanoyl)-Glucosaminyltransferase, EC 2.4.1.182
   UDP-2,3-bis(3-hydroxytetradecanoyl)glucosamine + Lipid X <=> Lipid A disaccharide + UDP  (cytosol)
   Genes: bacc:BRDCF_p905

Butirosin and neomycin biosynthesis
1. FMNH2:NAD+ oxidoreductase, EC 1.5.1.-, 1.5.1.29, 1.5.1.39
   FMNH2 + NAD <=> NADH + FMN + H+  (cytosol)
   Genes: egv:EGCR1_05905 or lje:BUE77_07795 or lde:LDBND_1906
2. FMN reductase, EC 1.5.1.-, 1.5.1.29, 1.5.1.38
   NADPH + FMN + H+ <=> NADP + FMNH2  (cytosol)
   Genes: egv:EGCR1_05905 or amon:H9L24_03025

Taurine and hypotaurine metabolism
1. Acetyl-Coa:Phosphate Acetyltransferase, EC 2.3.1.8
   Phosphate + Acetyl-CoA <=> Acetylphosphate + CoA  (cytosol)
   Genes: rtg:NCTC13098_06494 or sip:N597_05090 or ssa:SSA_1207
2. Acetate Kinase (Ec:2.7.2.1), EC 2.7.2.15
   ATP + Acetate <=> ADP + Acetylphosphate  (cytosol)
   Genes: ssa:SSA_0192 or achr:C2U31_11105

enterobacterial common antigen biosynthesis
1. Udp-N-Acetyl-D-Glucosamine:Undecaprenyl-Phosphate N-Acetyl-D-Glucosamine Phosphotransferase, EC 2.7.8.33
   UDP-N-acetylglucosamine + Undecaprenylphosphate <=> Undecaprenyl diphospho N-acetyl-glucosamine + UMP  (cytosol)
   Genes: ssa:SSA_1957

Carotenoid biosynthesis
1. Zeaxanthin Glucosyltransferase, EC 2.4.1.276
   Zeaxanthin + 2 UDP-glucose <=> Zeaxanthin diglucoside + 2 UDP  (cytosol)
   Genes: syz:MYO_1740

superpathway of cytosolic glycolysis (plants), pyruvate dehydrogenase and TCA cycle
1. 2-Oxoglutarate dehydrogenase complex, EC 1.2.1.M9, 1.2.4.2, 1.8.1.4
   NAD + CoA + 2-Oxoglutarate <=> NADH + CO2 + Succinyl-CoA  (cytosol)
   Genes: ssa:SSA_1174 or ssa:SSA_1137

Phenylpropanoid biosynthesis
1. S-Adenosyl-L-Methionine:Caffeoyl-Coa 3-O-Methyltransferase, EC 2.1.1.104
   5-Hydroxyferuloyl-CoA + S-Adenosyl-L-methionine <=> Sinapoyl-CoA + S-Adenosyl-homocysteine + H+  (cytosol)
   Genes: sgn:SGRA_1551
2. Beta-D-Glucosyl-2-Coumarinate Glucohydrolase, EC 3.2.1.21
   beta-D-Glucosyl-2-coumarinate + H2O <=> 2-Coumarinate + beta-D-Glucose  (cytosol)
   Genes: now:GBF35_11770

N-Glycan biosynthesis
1. GDPmannose:dolichyl-phosphate O-beta-D-mannosyltransferase, EC 2.4.1.83
   Dolichyl phosphate + H+ + GDP-mannose <=> Dolichyl phosphate D-mannose + GDP  (cytosol)
   Genes: mag:amb1082 or kbs:EPA93_22615 or fnu:FN1094

beta-Alanine metabolism
1. 3-Hydroxypropionyl-CoA hydro-lyase, EC 4.2.1.116, 4.2.1.17
   3-Hydroxypropanoyl-CoA <=> Acrylyl-CoA + H2O  (cytosol)
   Genes: dex:HWD60_13890

unsaturated, even numbered fatty acid beta-oxidation
1. Atech2, EC 4.2.1.119, 4.2.1.17, 4.2.1.55
   3-Hydroxybutanoyl-CoA <=> H2O + Crotonyl-CoA  (cytosol)
   Genes: dex:HWD60_13890

Steroid degradation
1. Cholesterol:Nad+ 3-Oxidoreductase, EC 1.1.1.145, 5.3.3.1
   Cholesterol + NAD <=> Cholestenone + NADH + H+  (cytosol)
   Genes: mkr:MKOR_40410

Styrene degradation
1. Acrylamidase, EC 3.5.1.4
   Acrylamide + H2O => Acrylate + NH3  (cytosol)
   Genes: vei:Veis_0353 or fbt:D770_25305 or lagg:B0E33_10030
2. rxn03704, EC 1.13.11.2
   3-Vinylcatechol + O2 => 2-Hydroxy-6-oxoocta-2,4,7-trienoate + H+  (cytosol)
   Genes: ssa:SSA_1584

Chlorocyclohexane and chlorobenzene degradation
1. rxn03706, EC 1.13.11.2
   4-Chlorocatechol + O2 => 5-Chloro-2-hydroxymuconic semialdehyde + H+  (cytosol)
   Genes: ssa:SSA_1584
2. Chloroacetic acid halidohydrolase, EC 3.8.1.2, 3.8.1.3
   Chloroacetic acid + H2O <=> H+ + Cl- + Glycolate  (cytosol)
   Genes: cdj:BFC22_05355

Phosphonate and phosphinate metabolism
1. acetyl-CoA:demethylphosphinothricin N-acetyltransferase, EC 2.3.1.-, 2.3.1.183
   Demethylphosphinothricin + Acetyl-CoA <=> N-Adpt + CoA + H+  (cytosol)
   Genes: sxi:SXIM_43020

Carbon fixation pathways in prokaryotes
1. Propanoyl-Coa:Nadp+ 2-Oxidoreductase, Nucleus, EC 1.3.1.-, 1.3.1.84
   NADP + Propionyl-CoA <=> NADPH + H+ + Acrylyl-CoA  (cytosol)
   Genes: niy:FQ775_13560

Glycosphingolipid biosynthesis - ganglio series
1. N-Acetyl-D-galactosaminyl-(N-acetylneuraminyl)-D-galactosyl-D- glucosylceramide N-acetylhexosaminohydrolase, EC 3.2.1.52
   GM2 + H2O <=> GM3 + N-Acetyl-beta-D-galactosamine  (cytosol)
   Genes: aswu:HUW51_05890

superpathway of seleno-compound metabolism
1. O3-Acetyl-L-serine acetate-lyase (adding hydrogen sulfide), EC 2.5.1.47
   O-Acetyl-L-serine + Selenide <=> Selenocysteine + Acetate  (cytosol)
   Genes: ssa:SSA_1839 or bph:Bphy_7479

Lysine degradation
1. 2,5-Diaminohexanoate:NAD+ oxidoreductase (deaminating), EC 1.4.1.12
   2,5-Diaminohexanoate + H2O + NAD <=> 2-Amino-5-oxohexanoate + NADH + NH3 + H+  (cytosol)
   Genes: ssa:SSA_2021
2. 2,5-Diaminohexanoate:NADP+ oxidoreductase (deaminating), EC 1.4.1.12
   H2O + NADP + 2,5-Diaminohexanoate <=> NADPH + NH3 + H+ + 2-Amino-5-oxohexanoate  (cytosol)
   Genes: ssa:SSA_2021

D-Arginine and D-ornithine metabolism
1. D-Threo-2,4-Diaminopentanoate:Nadp+ Oxidoreductase(Deaminating), EC 1.4.1.12
   2,4-Diaminopentanoate + H2O + NADP <=> 2-Amino-4-oxopentanoate + NADPH + NH3 + H+  (cytosol)
   Genes: ssa:SSA_2021
2. D-threo-2,4-diaminopentanoate:NAD+ oxidoreductase (deaminating), EC 1.4.1.12
   H2O + NAD + 2,4-Diaminopentanoate <=> NADH + NH3 + H+ + 2-Amino-4-oxopentanoate  (cytosol)
   Genes: ssa:SSA_2021

Lipoic acid metabolism
1. ATP:lipoate adenylyltransferase, EC 2.7.7.63
   ATP + (R)-Lipoic acid => PPi + Lipoyl-AMP  (cytosol)
   Genes: ssa:SSA_1173
2. rxn07585, EC 2.7.7.63
   Lipoyl-AMP + Apoprotein <=> Protein N6-(lipoyl)lysine + AMP + 2 H+  (cytosol)
   Genes: ssa:SSA_1173

Cyanoamino acid metabolism
1. (R)-Prunasin beta-D-glucohydrolase, EC 3.2.1.118
   H2O + (R)-Prunasin <=> Mandelonitrile + ALPHA-D-GLUCOSE  (cytosol)
   Genes: now:GBF35_11770
2. amygdalin beta-glucosidase, EC 3.2.1.117
   (R)-Prunasin + ALPHA-D-GLUCOSE <=> (R)-Amygdalin + H2O  (cytosol)
   Genes: now:GBF35_11770

Steroid hormone biosynthesis
1. Estrone 3-sulfate sulfohydrolase, EC 3.1.6.1, 3.1.6.2
   Estrone 3-sulfate + H2O => Estrone + Sulfate + H+  (cytosol)
   Genes: vir:X953_15095

trehalose degradation I (low osmolarity)
1. R06113, EC 3.2.1.122, 3.2.1.93
   H2O + Trehalose 6-phosphate <=> beta-D-Glucose + beta-D-Glucose 6-phosphate  (cytosol)
   Genes: ssa:SSA_1751

Synthesis and degradation of ketone bodies
1. Hydroxymethylglutaryl Coa Synthase, Mitochondrial, EC 2.3.3.10, 4.1.3.5
   Acetoacetyl-CoA + H2O + Acetyl-CoA => CoA + H+ + HMG-CoA  (cytosol)
   Genes: ssa:SSA_0338

crotonyl-CoA/ethylmalonyl-CoA/hydroxybutyryl-CoA cycle (engineered)
1. rxn43157_c, EC 1.3.1.85
   NADP + L-methylmalonyl-CoA <=> NADPH + CO2 + Acrylyl-CoA  (cytosol)

L-methionine biosynthesis IV (archaea)
1. rxn41427_c, EC 2.8.1.m
   2 Reduced-ferredoxins + 3 H+ + H2S + L-Aspartate4-semialdehyde <=> 2 Oxidized-ferredoxins + H2O + Homocysteine  (cytosol)

L-lysine biosynthesis I
1. L-Aspartate-4-Semialdehyde Hydro-Lyase (Adding Pyruvate And Cyclizing), EC 4.2.1.52
   Pyruvate + L-Aspartate4-semialdehyde => Dihydrodipicolinate + 2 H2O + H+  (cytosol)

nitrate reduction V (assimilatory)
1. Nitrite reductase (NAD(P)H), EC 1.7.1.4
   3 NADH-P-OR-NOP + 4 H+ + Nitrite <=> 3 NAD(P)+ + 2 H2O + NH3  (cytosol)

assimilatory sulfate reduction II
1. SULFITE-REDUCTASE-FERREDOXIN-RXN, EC 1.8.7.1
   3 H2O + H2S + 6 Oxidized-ferredoxins <=> 6 H+ + Sulfite + 6 Reduced-ferredoxins  (cytosol)

rubber biosynthesis
1. Farnesyl Diphosphate:Isopentenyl Diphosphate Farnesyl Cistransferase, EC 2.5.1.-
   Isopentenyldiphosphate + Farnesyldiphosphate => trans,trans,cis-Geranylgeranyl diphosphate + PPi + H+  (cytosol)

4-aminophenol degradation
1. benzene-1,4-diol synthase, EC 3.5.4.-
   p-Aminophenol + H2O + H+ <=> NH3 + Quinol  (cytosol)

L-leucine degradation I
1. 2Keto-4Methyl-Pentanoate-Dehydrog-Rxn.M, EC 1.2.1.25
   NAD + CoA + 4MOP <=> NADH + CO2 + Isovaleryl-CoA  (cytosol)

superpathway of fatty acid biosynthesis initiation (E. coli)
1. Malonyl-[Acyl-Carrier-Protein] Carboxy-Lyase, EC 2.3.1.-, 2.3.1.41, 4.1.1.-
   Malonyl-acyl-carrierprotein- <=> CO2 + Acetyl-ACP  (cytosol)

indole-3-acetate degradation
1. Anthranilate Hydroxylase, EC 1.14.12.1
   O2 + 3 H+ + Anthranilate + NADH-P-OR-NOP <=> CO2 + NH3 + Catechol + NAD(P)+  (cytosol)

poly(ribitol phosphate) wall teichoic acid biosynthesis I (B. subtilis)
1. Udp-N-Acetyl-D-Mannosamine:N-Acetyl-Beta-D-Glucosaminyldiphosphoundecaprenol Beta-1,4-N-Acetylmannosaminyltransferase, EC 2.4.1.187
   Undecaprenyl diphospho N-acetyl-glucosamine + UDP-N-acetyl-D-mannosamine <=> N-Acetyl-beta-D-mannosaminyl-1,4-N-acetyl-D- glucosaminyldiphosphoundecaprenol + UDP  (cytosol)

Bisphenol degradation
1. aryl-ester hydrolase, EC 3.1.1.-, 3.1.1.2
   H2O + 4-Hydroxyphenylacetate <=> Acetate + Quinol  (cytosol)

nitrate reduction I (denitrification)
1. Trans-Rxn0-239.Cp
   Nitrite [extracellular] + Nitrate [extracellular] <=> Nitrate [cytosol] + Nitrite [cytosol]

iron reduction and absorption
1. RXN-9458.ce
   2 Fe2+ [extracellular] <=> 2 Fe2+ [cytosol]

Monoterpenoid biosynthesis
1. Geranyl-Diphosphate Diphosphate-Lyase [Cyclizing, (-)-Endo-Fenchol-Forming], EC 4.2.3.10
   H2O + Geranyldiphosphate <=> Fenchyl alcohol + PPi + H+  (cytosol)

nitrogen fixation II (flavodoxin)
1. Reduced Flavodoxin:Dinitrogen Oxidoreductase (Atp-Hydrolysing), EC 1.19.6.1
   H2O + ATP + 7 H+ + N2 + 6 Reduced-flavodoxins <=> ADP + Phosphate + 2 NH3 + 6 Oxidized-flavodoxins  (cytosol)

pyoverdine I biosynthesis
1. RXN-11126
   2 N5-formyl-N5-hydroxy-L-ornithine + L-Glutamate + L-Lysine + L-Arginine + 2 L-Serine + L-Tyrosine + 2 L-Threonine + L-2,4-Diaminobutyrate <=> ferribactin + 12 H2O  (cytosol)
2. rxn42091_c
   11 ATP + L-Glutamate + L-Lysine + L-Arginine + 2 L-Serine + L-Tyrosine + 2 L-Threonine + L-2,4-Diaminobutyrate + 2 N5-formyl-N5-hydroxy-L-ornithine <=> H2O + 11 PPi + 11 AMP + 22 H+ + ferribactin  (cytosol)

nitrite-dependent anaerobic methane oxidation
1. R09996
   2 NO <=> O2 + N2  (cytosol)

hydrogen production I
1. bifurcating [FeFe] hydrogenase, EC 1.12.1.4
   NAD + 2 H2 + 2 Oxidized-ferredoxins <=> NADH + 3 H+ + 2 Reduced-ferredoxins  (cytosol)